iMM904 (cselig/COBRApy_tools): Cysteine Metabolism
Organism: Saccharomyces cerevisiae S288C
10 reactions and 10 genes.

1. 2 hydroxybutyrate cotransport with proton (2HBt2)
   2 Hydroxybutyrate [extra_organism] + H [extra_organism] <=> 2 Hydroxybutyrate [cytosol] + H [cytosol]

2. 2 HydroxybutyrateNAD oxidoreductase (2HBO), EC 1.1.1.27
   2 Hydroxybutyrate + NAD+ <=> 2 Oxobutanoate + H + Nicotinamide adenine dinucleotide reduced  (cytosol)

3. sulfate adenylyltransferase (SADT), EC 2.7.7.4
   ATP + H + Sulfate => Adenosine 5 phosphosulfate + Diphosphate  (cytosol)
   Genes: MET3 [YJR010W]

4. adenylyl sulfate kinase (ADSK), EC 2.7.1.25
   Adenosine 5 phosphosulfate + ATP => ADP + H + 3 Phosphoadenylyl sulfate  (cytosol)
   Genes: MET14 [YKL001C]

5. phosphoadenylyl sulfate reductase thioredoxin (PAPSR), EC 1.8.4.8
   3 Phosphoadenylyl sulfate + Reduced thioredoxin => 2 H + Adenosine 3 5 bisphosphate + Sulfite + Oxidized thioredoxin  (cytosol)
   Genes: (MET16 [YPR167C] and TRX1 [YLR043C]) or (MET16 [YPR167C] and TRX2 [YGR209C])

6. 3 5 bisphosphate nucleotidase (BPNT), EC 3.1.3.7
   H2O + Adenosine 3 5 bisphosphate => AMP + Phosphate  (cytosol)
   Genes: MET22 [YOL064C]

7. sulfite reductase NADPH2 (SULR), EC 1.8.2.2
   3 H2O + Hydrogen sulfide + 3 NADP+ <=> 5 H + 3 Nicotinamide adenine dinucleotide phosphate reduced + Sulfite  (cytosol)
   Genes: MET10 [YFR030W] or MET5 [YJR137C]

8. sulfate adenylyltransferase ADP (SLFAT), EC 2.7.7.5
   ADP + H + Sulfate <=> Adenosine 5 phosphosulfate + Phosphate  (cytosol)
   Genes: APA1 [YCL050C]

9. serine O acetyltransferase irreversible (SERATi), EC 2.3.1.30
   Acetyl CoA + L Serine => O Acetyl L serine + CoA  (cytosol)

10. cysteine synthase (CYSS), EC 2.5.1.47, 2.5.1.65
   O Acetyl L serine + Hydrogen sulfide => Acetate + L Cysteine + H  (cytosol)
   Genes: MCY1 [YGR012W]

Genes: MET14, MET22, MCY1, MET16, TRX1, TRX2, MET3, APA1, MET10, MET5